One subsystem of Model Exported from COBRA Toolbox (hongzhonglu/yeast_GEM_multi_omics_analysis), a genome-scale metabolic model of Saccharomyces cerevisiae S288C: 14 reactions and 13 genes.

reaction | equation | compartment | EC | gene rule | PMID
5'-nucleotidase (CMP) | CMP + H2O => cytidine + phosphate | cytoplasm | - | PHM8 or SDT1 | -
5'-nucleotidase (UMP) | H2O + UMP => phosphate + uridine | cytoplasm | - | PHM8 or SDT1 | -
NAD diphosphatase | H2O + NAD => AMP + 2 H+ + NMN | cytoplasm | - | NPY1 | -
NAD kinase | ATP + NAD => ADP + H+ + NADP(+) | cytoplasm | - | YEF1 or UTR1 or POS5 | -
NAD synthase | ATP + deamido-NAD(+) + H2O + L-glutamine <=> AMP + diphosphate + H+ + L-glutamate + NAD | cytoplasm | - | QNS1 | -
NADH kinase | ATP + NADH => ADP + H+ + NADPH | cytoplasm | - | YEF1 or UTR1 | -
NADH kinase mitochondrial | ATP + NADH => ADP + H+ + NADPH | cytoplasm | - | YEF1 or UTR1 or POS5 | -
nicotinamidase | H2O + nicotinamide => ammonium + nicotinate | cytoplasm | - | PNC1 | -
nicotinate-nucleotide diphosphorylase (carboxylating) | 2 H+ + PRPP + quinolinate => CO2 + diphosphate + nicotinic acid D-ribonucleotide | cytoplasm | - | BNA6 | -
nicotinate-nucleotide adenylyltransferase | ATP + H+ + nicotinic acid D-ribonucleotide => deamido-NAD(+) + diphosphate | cytoplasm | - | NMA2 or NMA1 | -
NAD synthase | ATP + deamido-NAD(+) + H2O + L-glutamine => AMP + diphosphate + H+ + L-glutamate + NAD | cytoplasm | - | QNS1 | -
ribosylnicotinamide kinase | ATP + nicotinamide riboside => ADP + H+ + NMN | cytoplasm | - | NRK1 | -
nicotinamide-nucleotide adenylyltransferase | ATP + H+ + NMN => diphosphate + NAD | cytoplasm | - | POF1 or NMA1 | -
deamino-NAD diphosphatase | H2O + deamido-NAD(+) => AMP + 2 H+ + nicotinic acid D-ribonucleotide | cytoplasm | - | NPY1 | -

Subsystem: Nicotinate and nicotinamide metabolism